AGORA2 Acinetobacter lwoffii TG19636: Tyrosine metabolism
Organism: Acinetobacter lwoffii TG19636
9 reactions and 25 genes.

reaction | equation | compartment | EC | gene rule | PMID
3, 4-Dihydroxyphenylethyleneglycol:NAD+ Oxidoreductase | 3,4-Dihydroxymandelaldehyde + proton + Nicotinamide adenine dinucleotide - reduced <-> 3,4-Dihydroxyphenylethyleneglycol + Nicotinamide adenine dinucleotide | cytosol | 1.1.1.1 | PYW33_RS03875 [WP_004280629.1] or B799_RS0101015 or B799_RS0107035 or WP_005222137.1 or WP_004281844.1 or B799_RS0114510 or PYW33_RS15375 [WP_004281840.1] or B799_RS0105125 or WP_004278811.1 or B799_RS0101340 or B799_RS0117065 or WP_004281959.1 or WP_004281843.1 | -
Arogenate dehydrogenase (NAD+) | L-Arogenate + Nicotinamide adenine dinucleotide <-> Carbon dioxide + Nicotinamide adenine dinucleotide - reduced + L-tyrosine | cytosol | 1.3.1.43 | 1221307.3.385_23.peg | -
Tyrosine Transaminase | 2-Oxoglutarate + L-tyrosine <-> 3-(4-hydroxyphenyl)pyruvate + L-glutamate | cytosol | 2.6.1.1, 2.6.1.5, 2.6.1.57, 2.6.1.9 | 1221307.3.1282_21.peg or 1221307.3.3252_20.peg or 1221307.3.386_17.peg or 1221307.3.740_21.peg or 1221307.3.797_21.peg | -
indolepyruvate ferredoxin oxidoreductase (hydroxyphenylpyvurate) | 3-(4-hydroxyphenyl)pyruvate + Coenzyme A + Oxidized ferredoxin + proton <-> Carbon dioxide + Reduced ferredoxin + 4-Hydroxyphenylacetyl-CoA | cytosol | 1.2.7.8 | - | -
phenylacetate-CoA ligase (hydroxyphenylacetate) | 4-hydroxyphenylacetate + ATP + Coenzyme A <-> AMP + 4-Hydroxyphenylacetyl-CoA + Diphosphate | cytosol | 6.2.1.- | - | -
3-Maleylpyruvate cis-trans-isomerase | Maleylpyruvate <-> 3-Fumarylpyruvate | cytosol | - | PYW33_RS03755 [WP_004280661.1] or PYW33_RS15030 [WP_004281217.1] | -
prephenate dehydrogenase | Nicotinamide adenine dinucleotide + Prephenate -> 3-(4-hydroxyphenyl)pyruvate + Carbon dioxide + Nicotinamide adenine dinucleotide - reduced | cytosol | 1.3.1.12 | 1221307.3.385_23.peg | -
PrephenateNADP+ oxidoreductase(decarboxylating) | Nicotinamide adenine dinucleotide phosphate + Prephenate -> 3-(4-hydroxyphenyl)pyruvate + Carbon dioxide + Nicotinamide adenine dinucleotide phosphate - reduced | cytosol | 1.3.1.13 | B799_RS0102195 | -
ATP:[protein]-L-tyrosine O-phosphotransferase (receptor-type) | ATP + proton + Protein tyrosine <-> Protein Tyrosine Phosphate + ADP | cytosol | - | PYW33_RS06705 [WP_004278688.1] or PYW33_RS15765 [WP_004282152.1] or WP_004280029.1 | -

Genes: PYW33_RS03875, B799_RS0101015, B799_RS0107035, WP_005222137.1, WP_004281844.1, B799_RS0114510, PYW33_RS15375, B799_RS0105125, WP_004278811.1, B799_RS0101340, B799_RS0117065, WP_004281959.1, WP_004281843.1, 1221307.3.385_23.peg, PYW33_RS03755, PYW33_RS15030, B799_RS0102195, PYW33_RS06705, PYW33_RS15765, WP_004280029.1, 1221307.3.1282_21.peg, 1221307.3.3252_20.peg, 1221307.3.386_17.peg, 1221307.3.740_21.peg, 1221307.3.797_21.peg